Cardiolipin Biosynthesis CL(16:1(9Z)/16:1(9Z)/18:2(9Z,12Z)/22:5(4Z,7Z,10Z,13Z,16Z)) (SMP0077758, PW078774)

Organism: Bos taurus
Category: Metabolic

Summary
Cardiolipin (CL) is an important component of the inner mitochondrial membrane where it constitutes about 20% of the total lipid composition. It is essential for the optimal function of numerous enzymes that are involved in mitochondrial energy metabolism. (Wikipedia) Cardiolipin biosynthesis occurs mainly in the mitochondria, but there also exists an alternative synthesis route for CDP-diacylglycerol that takes place in the endoplasmic reticulum. This second route may supplement this pathway. All membrane-localized enzymes are coloured dark green in the image. First, dihydroxyacetone phosphate (or glycerone phosphate) from glycolysis is used by the cytosolic enzyme glycerol-3-phosphate dehydrogenase [NAD(+)] to synthesize sn-glycerol 3-phosphate. Second, the mitochondrial outer membrane enzyme glycerol-3-phosphate acyltransferase esterifies an acyl-group to the sn-1 position of sn-glycerol 3-phosphate to form 1-acyl-sn-glycerol 3-phosphate (lysophosphatidic acid or LPA). Third, the enzyme 1-acyl-sn-glycerol-3-phosphate acyltransferase converts LPA into phosphatidic acid (PA or 1,2-diacyl-sn-glycerol 3-phosphate) by esterifying an acyl-group to the sn-2 position of the glycerol backbone. PA is then transferred to the inner mitochondrial membrane to continue cardiolipin synthesis. Fourth, magnesium-dependent phosphatidate cytidylyltransferase catalyzes the conversion of PA into CDP-diacylglycerol. Fifth, CDP-diacylglycerol--glycerol-3-phosphate 3-phosphatidyltransferase synthesizes phosphatidylglycerophosphate (PGP). Sixth, phosphatidylglycerophosphatase and protein-tyrosine phosphatase dephosphorylates PGP to form phosphatidylglycerol (PG). Last, cardiolipin synthase catalyzes the synthesis of cardiolipin by transferring a phosphatidyl group from a second CDP-diacylglycerol to PG. It requires a divalent metal cation cofactor.

Reactions and transport
1. NADH + Dihydroxyacetone phosphate + Hydrogen Ion => NAD + Glycerol 3-phosphate; catalysed by Glycerol-3-phosphate dehydrogenase [NAD(+)], cytoplasmic (GPD1)
2. Palmitoleyl-CoA + Glycerol 3-phosphate => Coenzyme A + LPA(16:1(9Z)/0:0); catalysed by Dihydroxyacetone phosphate acyltransferase (GNPAT)
3. LPA(16:1(9Z)/0:0) + Palmitoleyl-CoA => Coenzyme A + PA(16:1(9Z)/16:1(9Z)); catalysed by 1-acyl-sn-glycerol-3-phosphate acyltransferase delta (AGPAT4)
4. Transport: PA(16:1(9Z)/16:1(9Z)) [Mitochondrial Outer Membrane] => PA(16:1(9Z)/16:1(9Z)) [Mitochondrial Inner Membrane]
5. Cytidine triphosphate + PA(16:1(9Z)/16:1(9Z)) => CDP-DG(16:1(9Z)/16:1(9Z)) + Pyrophosphate; catalysed by Phosphatidate cytidylyltransferase 2 (CDS2); EC 2.7.7.41
6. CDP-DG(16:1(9Z)/16:1(9Z)) + Glycerol 3-phosphate => Cytidine monophosphate + PGP(16:1(9Z)/16:1(9Z)); catalysed by CDP-diacylglycerol--glycerol-3-phosphate 3-phosphatidyltransferase, mitochondrial (PGS1); EC 2.7.8.5
7. PGP(16:1(9Z)/16:1(9Z)) + Water => PG(16:1(9Z)/16:1(9Z)) + Phosphate; catalysed by Protein tyrosine phosphatase, mitochondrial 1 (PTPMT1)
8. CDP-DG(18:2(9Z,12Z)/22:5(4Z,7Z,10Z,13Z,16Z)) + PG(16:1(9Z)/16:1(9Z)) => Cytidine monophosphate + CL(16:1(9Z)/16:1(9Z)/18:2(9Z,12Z)/22:5(4Z,7Z,10Z,13Z,16Z)); catalysed by CRLS1 protein (CRLS1)

Linked pathways
Glycolysis via Dihydroxyacetone phosphate

Proteins
Glycerol-3-phosphate dehydrogenase [NAD(+)], cytoplasmic (GPD1, Q5EA88); Phosphatidate cytidylyltransferase 2 (CDS2, A0JNC1); Dihydroxyacetone phosphate acyltransferase (GNPAT, A4IF87); CDP-diacylglycerol--glycerol-3-phosphate 3-phosphatidyltransferase, mitochondrial (PGS1, Q2KJ28); CRLS1 protein (CRLS1, A5PJS7); Protein tyrosine phosphatase, mitochondrial 1 (PTPMT1, Q2NKZ7); 1-acyl-sn-glycerol-3-phosphate acyltransferase delta (AGPAT4, Q5E9R2)

Metabolites
CDP-DG(16:1(9Z)/16:1(9Z)); CDP-DG(18:2(9Z,12Z)/22:5(4Z,7Z,10Z,13Z,16Z)); CL(16:1(9Z)/16:1(9Z)/18:2(9Z,12Z)/22:5(4Z,7Z,10Z,13Z,16Z)); Coenzyme A; Cytidine monophosphate; Cytidine triphosphate; Dihydroxyacetone phosphate; Glycerol 3-phosphate; Hydrogen Ion; LPA(16:1(9Z)/0:0); NAD; NADH; PA(16:1(9Z)/16:1(9Z)); PG(16:1(9Z)/16:1(9Z)); PGP(16:1(9Z)/16:1(9Z)); Palmitoleyl-CoA; Phosphate; Pyrophosphate; Water